One subsystem of 2_gapfilling_blastp (AuReMe/MeneVal), a genome-scale metabolic model of an organism or community that the file does not name: 6 reactions and 13 genes.

- H2O + CTP => H+ + phosphate + CDP in the cytosol. CTP diphosphohydrolase, encoded by c3540.
- CDP + a reduced thioredoxin => dCDP + an oxidized thioredoxin + H2O in the cytosol. Ribonucleoside-diphosphate reductase 1, encoded by (c3228) or (c2776) or (c3229) or (c2777) or (c3348).
- dCDP + ATP => dCTP + ADP in the cytosol. Nucleoside diphosphate kinase, encoded by c3041.
- a 5,10-methylenetetrahydrofolate + dUMP => dTMP + a 7,8-dihydrofolate in the cytosol. Thymidylate synthase, encoded by (c3422) or (c4795).
- ATP + dTMP => ADP + dTDP in the cytosol. Thymidylate kinase, encoded by (c1370) or (c1309) or (c1348) or (c1369).
- dTDP + ATP => dTTP + ADP in the cytosol. Nucleoside diphosphate kinase, encoded by c3041.

Subsystem: pyrimidine deoxyribonucleotides de novo biosynthesis IV